Exchange and demand reactions in Haemophilus influenzae PittGG
Subsystem of 374931.10 (emmamglass/PATHGENN), a genome-scale metabolic model of Haemophilus influenzae PittGG. It holds 47 reactions.

Boundary reactions, extracellular, both ways: L-Leucine; Thyminose; Cytosine; Co2+; L-Tryptophan; BIOT; Mg; K+; Ca2+; Fe2+; Nicotinamide; Folate; L-Tyrosine; L-Arginine; L-Threonine; Cl-; L-Valine; L-Glutamate; L-Methionine; L-Lysine; Phosphate; L-Cysteine; L-Isoleucine; PAN; Riboflavin; H2O; Pyridoxol; Mn2+; Na+; L-Proline; L-Alanine; L-Asparagine; L-Aspartate; L-Glutamine; Glycine; L-Histidine; L-Phenylalanine; L-Serine; D-Glucose; HYXN.
Boundary reactions, cytosol, leaves the system: Biomass.
Boundary reactions, cytosol, both ways: Tetrathionate; Oxaloacetate; Sulfate; Sulfite; NH4OH; Acetate.